Protein assembly in an organism or community that the file does not name
Subsystem of HepG2 (SysBioChalmers/EnzymeConstrained_humanModels), a genome-scale metabolic model of an organism or community that the file does not name. It holds 24 reactions and 1 gene.

1. HMR_5151
   1827 ATP + 13 glycyl-tRNA(gly) + 2436 H2O + 63 L-alanyl-tRNA(ala) + 27 L-arginyl-tRNA(arg) + 17 L-asparaginyl-tRNA(asn) + 36 L-aspartyl-tRNA(asp) + 35 L-cysteinyl-tRNA(cys) + 20 L-glutaminyl-tRNA(gln) + 62 L-glutamyl-tRNA(glu) + 16 L-histidyl-tRNA(his) + 9 L-isoleucyl-tRNA(ile) + 64 L-leucyl-tRNA(leu) + 60 L-lysyl-tRNA(lys) + 7 L-methionyl-tRNA(met) + 35 L-phenylalanyl-tRNA(phe) + 24 L-prolyl-tRNA(pro) + 28 L-seryl-tRNA(ser) + 29 L-threonyl-tRNA(thr) + 2 L-tryptophanyl-tRNA(trp) + 19 L-tyrosyl-tRNA(tyr) + 43 L-valyl-tRNA(val) -> 1827 ADP + albumin + 1827 Pi + 63 tRNA(ala) + 27 tRNA(arg) + 17 tRNA(asn) + 36 tRNA(asp) + 35 tRNA(cys) + 20 tRNA(gln) + 62 tRNA(glu) + 13 tRNA(gly) + 16 tRNA(his) + 9 tRNA(ile) + 64 tRNA(leu) + 60 tRNA(lys) + 7 tRNA(met) + 35 tRNA(phe) + 24 tRNA(pro) + 28 tRNA(ser) + 29 tRNA(thr) + 2 tRNA(trp) + 19 tRNA(tyr) + 43 tRNA(val)  (cytosol)

2. HMR_5152
   1269 ATP + 16 glycyl-tRNA(gly) + 1692 H2O + 34 L-alanyl-tRNA(ala) + 16 L-arginyl-tRNA(arg) + 19 L-asparaginyl-tRNA(asn) + 25 L-aspartyl-tRNA(asp) + 3 L-cysteinyl-tRNA(cys) + 17 L-glutaminyl-tRNA(gln) + 29 L-glutamyl-tRNA(glu) + 9 L-histidyl-tRNA(his) + 20 L-isoleucyl-tRNA(ile) + 59 L-leucyl-tRNA(leu) + 26 L-lysyl-tRNA(lys) + 14 L-methionyl-tRNA(met) + 25 L-phenylalanyl-tRNA(phe) + 16 L-prolyl-tRNA(pro) + 30 L-seryl-tRNA(ser) + 29 L-threonyl-tRNA(thr) + 3 L-tryptophanyl-tRNA(trp) + 9 L-tyrosyl-tRNA(tyr) + 24 L-valyl-tRNA(val) -> 1269 ADP + antichymotrypsin + 1269 Pi + 34 tRNA(ala) + 16 tRNA(arg) + 19 tRNA(asn) + 25 tRNA(asp) + 3 tRNA(cys) + 17 tRNA(gln) + 29 tRNA(glu) + 16 tRNA(gly) + 9 tRNA(his) + 20 tRNA(ile) + 59 tRNA(leu) + 26 tRNA(lys) + 14 tRNA(met) + 25 tRNA(phe) + 16 tRNA(pro) + 30 tRNA(ser) + 29 tRNA(thr) + 3 tRNA(trp) + 9 tRNA(tyr) + 24 tRNA(val)  (cytosol)

3. HMR_5153
   1254 ATP + 24 glycyl-tRNA(gly) + 1672 H2O + 26 L-alanyl-tRNA(ala) + 7 L-arginyl-tRNA(arg) + 19 L-asparaginyl-tRNA(asn) + 24 L-aspartyl-tRNA(asp) + 3 L-cysteinyl-tRNA(cys) + 18 L-glutaminyl-tRNA(gln) + 32 L-glutamyl-tRNA(glu) + 13 L-histidyl-tRNA(his) + 20 L-isoleucyl-tRNA(ile) + 51 L-leucyl-tRNA(leu) + 34 L-lysyl-tRNA(lys) + 10 L-methionyl-tRNA(met) + 27 L-phenylalanyl-tRNA(phe) + 19 L-prolyl-tRNA(pro) + 25 L-seryl-tRNA(ser) + 30 L-threonyl-tRNA(thr) + 3 L-tryptophanyl-tRNA(trp) + 6 L-tyrosyl-tRNA(tyr) + 27 L-valyl-tRNA(val) -> 1254 ADP + antitrypsin + 1254 Pi + 26 tRNA(ala) + 7 tRNA(arg) + 19 tRNA(asn) + 24 tRNA(asp) + 3 tRNA(cys) + 18 tRNA(gln) + 32 tRNA(glu) + 24 tRNA(gly) + 13 tRNA(his) + 20 tRNA(ile) + 51 tRNA(leu) + 34 tRNA(lys) + 10 tRNA(met) + 27 tRNA(phe) + 19 tRNA(pro) + 25 tRNA(ser) + 30 tRNA(thr) + 3 tRNA(trp) + 6 tRNA(tyr) + 27 tRNA(val)  (cytosol)

4. HMR_5154
   13683 ATP + 207 glycyl-tRNA(gly) + 18244 H2O + 275 L-alanyl-tRNA(ala) + 150 L-arginyl-tRNA(arg) + 247 L-asparaginyl-tRNA(asn) + 233 L-aspartyl-tRNA(asp) + 25 L-cysteinyl-tRNA(cys) + 230 L-glutaminyl-tRNA(gln) + 298 L-glutamyl-tRNA(glu) + 115 L-histidyl-tRNA(his) + 285 L-isoleucyl-tRNA(ile) + 533 L-leucyl-tRNA(leu) + 357 L-lysyl-tRNA(lys) + 79 L-methionyl-tRNA(met) + 224 L-phenylalanyl-tRNA(phe) + 171 L-prolyl-tRNA(pro) + 392 L-seryl-tRNA(ser) + 300 L-threonyl-tRNA(thr) + 37 L-tryptophanyl-tRNA(trp) + 151 L-tyrosyl-tRNA(tyr) + 252 L-valyl-tRNA(val) -> 13683 ADP + apoB100 + 13683 Pi + 275 tRNA(ala) + 150 tRNA(arg) + 247 tRNA(asn) + 233 tRNA(asp) + 25 tRNA(cys) + 230 tRNA(gln) + 298 tRNA(glu) + 207 tRNA(gly) + 115 tRNA(his) + 285 tRNA(ile) + 533 tRNA(leu) + 357 tRNA(lys) + 79 tRNA(met) + 224 tRNA(phe) + 171 tRNA(pro) + 392 tRNA(ser) + 300 tRNA(thr) + 37 tRNA(trp) + 151 tRNA(tyr) + 252 tRNA(val)  (cytosol)

5. HMR_5155
   372 ATP + 6 glycyl-tRNA(gly) + 496 H2O + 11 L-alanyl-tRNA(ala) + 9 L-arginyl-tRNA(arg) + L-asparaginyl-tRNA(asn) + 8 L-aspartyl-tRNA(asp) + 2 L-cysteinyl-tRNA(cys) + 7 L-glutaminyl-tRNA(gln) + 5 L-glutamyl-tRNA(glu) + L-histidyl-tRNA(his) + 4 L-isoleucyl-tRNA(ile) + 20 L-leucyl-tRNA(leu) + 4 L-lysyl-tRNA(lys) + 5 L-methionyl-tRNA(met) + 3 L-phenylalanyl-tRNA(phe) + 9 L-prolyl-tRNA(pro) + 8 L-seryl-tRNA(ser) + 6 L-threonyl-tRNA(thr) + 4 L-tyrosyl-tRNA(tyr) + 11 L-valyl-tRNA(val) -> 372 ADP + apo-[ACP] + 372 Pi + 11 tRNA(ala) + 9 tRNA(arg) + tRNA(asn) + 8 tRNA(asp) + 2 tRNA(cys) + 7 tRNA(gln) + 5 tRNA(glu) + 6 tRNA(gly) + tRNA(his) + 4 tRNA(ile) + 20 tRNA(leu) + 4 tRNA(lys) + 5 tRNA(met) + 3 tRNA(phe) + 9 tRNA(pro) + 8 tRNA(ser) + 6 tRNA(thr) + 4 tRNA(tyr) + 11 tRNA(val)  (cytosol)

6. HMR_5156
   261 ATP + 3 glycyl-tRNA(gly) + 348 H2O + 3 L-alanyl-tRNA(ala) + L-arginyl-tRNA(arg) + L-asparaginyl-tRNA(asn) + 13 L-aspartyl-tRNA(asp) + L-cysteinyl-tRNA(cys) + 3 L-glutaminyl-tRNA(gln) + 9 L-glutamyl-tRNA(glu) + L-histidyl-tRNA(his) + 8 L-isoleucyl-tRNA(ile) + 10 L-leucyl-tRNA(leu) + 7 L-lysyl-tRNA(lys) + 5 L-methionyl-tRNA(met) + 3 L-phenylalanyl-tRNA(phe) + 5 L-prolyl-tRNA(pro) + 3 L-seryl-tRNA(ser) + L-threonyl-tRNA(thr) + 4 L-tyrosyl-tRNA(tyr) + 6 L-valyl-tRNA(val) -> 261 ADP + mitoApo-[ACP] + 261 Pi + 3 tRNA(ala) + tRNA(arg) + tRNA(asn) + 13 tRNA(asp) + tRNA(cys) + 3 tRNA(gln) + 9 tRNA(glu) + 3 tRNA(gly) + tRNA(his) + 8 tRNA(ile) + 10 tRNA(leu) + 7 tRNA(lys) + 5 tRNA(met) + 3 tRNA(phe) + 5 tRNA(pro) + 3 tRNA(ser) + tRNA(thr) + 4 tRNA(tyr) + 6 tRNA(val)  (cytosol)

7. HMR_5157
   249 ATP + 3 glycyl-tRNA(gly) + 332 H2O + 5 L-alanyl-tRNA(ala) + 4 L-arginyl-tRNA(arg) + L-asparaginyl-tRNA(asn) + 4 L-aspartyl-tRNA(asp) + 3 L-glutaminyl-tRNA(gln) + 8 L-glutamyl-tRNA(glu) + 4 L-isoleucyl-tRNA(ile) + 12 L-leucyl-tRNA(leu) + 9 L-lysyl-tRNA(lys) + 2 L-methionyl-tRNA(met) + 4 L-phenylalanyl-tRNA(phe) + 4 L-prolyl-tRNA(pro) + 9 L-seryl-tRNA(ser) + 3 L-threonyl-tRNA(thr) + L-tryptophanyl-tRNA(trp) + 7 L-valyl-tRNA(val) -> 249 ADP + apoC1 + 249 Pi + 5 tRNA(ala) + 4 tRNA(arg) + tRNA(asn) + 4 tRNA(asp) + 3 tRNA(gln) + 8 tRNA(glu) + 3 tRNA(gly) + 4 tRNA(ile) + 12 tRNA(leu) + 9 tRNA(lys) + 2 tRNA(met) + 4 tRNA(phe) + 4 tRNA(pro) + 9 tRNA(ser) + 3 tRNA(thr) + tRNA(trp) + 7 tRNA(val)  (cytosol)

8. HMR_5158
   303 ATP + 5 glycyl-tRNA(gly) + 404 H2O + 7 L-alanyl-tRNA(ala) + 2 L-arginyl-tRNA(arg) + L-asparaginyl-tRNA(asn) + 4 L-aspartyl-tRNA(asp) + 8 L-glutaminyl-tRNA(gln) + 8 L-glutamyl-tRNA(glu) + L-isoleucyl-tRNA(ile) + 15 L-leucyl-tRNA(leu) + 6 L-lysyl-tRNA(lys) + 3 L-methionyl-tRNA(met) + 4 L-phenylalanyl-tRNA(phe) + 5 L-prolyl-tRNA(pro) + 9 L-seryl-tRNA(ser) + 10 L-threonyl-tRNA(thr) + L-tryptophanyl-tRNA(trp) + 5 L-tyrosyl-tRNA(tyr) + 7 L-valyl-tRNA(val) -> 303 ADP + apoC2 + 303 Pi + 7 tRNA(ala) + 2 tRNA(arg) + tRNA(asn) + 4 tRNA(asp) + 8 tRNA(gln) + 8 tRNA(glu) + 5 tRNA(gly) + tRNA(ile) + 15 tRNA(leu) + 6 tRNA(lys) + 3 tRNA(met) + 4 tRNA(phe) + 5 tRNA(pro) + 9 tRNA(ser) + 10 tRNA(thr) + tRNA(trp) + 5 tRNA(tyr) + 7 tRNA(val)  (cytosol)

9. HMR_5159
   297 ATP + 3 glycyl-tRNA(gly) + 396 H2O + 15 L-alanyl-tRNA(ala) + 4 L-arginyl-tRNA(arg) + 7 L-aspartyl-tRNA(asp) + 6 L-glutaminyl-tRNA(gln) + 5 L-glutamyl-tRNA(glu) + L-histidyl-tRNA(his) + 11 L-leucyl-tRNA(leu) + 6 L-lysyl-tRNA(lys) + 3 L-methionyl-tRNA(met) + 4 L-phenylalanyl-tRNA(phe) + 3 L-prolyl-tRNA(pro) + 12 L-seryl-tRNA(ser) + 5 L-threonyl-tRNA(thr) + 3 L-tryptophanyl-tRNA(trp) + 2 L-tyrosyl-tRNA(tyr) + 9 L-valyl-tRNA(val) -> 297 ADP + apoC3 + 297 Pi + 15 tRNA(ala) + 4 tRNA(arg) + 7 tRNA(asp) + 6 tRNA(gln) + 5 tRNA(glu) + 3 tRNA(gly) + tRNA(his) + 11 tRNA(leu) + 6 tRNA(lys) + 3 tRNA(met) + 4 tRNA(phe) + 3 tRNA(pro) + 12 tRNA(ser) + 5 tRNA(thr) + 3 tRNA(trp) + 2 tRNA(tyr) + 9 tRNA(val)  (cytosol)

10. HMR_5160
   8022 ATP + 262 glycyl-tRNA(gly) + 10696 H2O + 134 L-alanyl-tRNA(ala) + 134 L-arginyl-tRNA(arg) + 138 L-asparaginyl-tRNA(asn) + 176 L-aspartyl-tRNA(asp) + 48 L-cysteinyl-tRNA(cys) + 110 L-glutaminyl-tRNA(gln) + 186 L-glutamyl-tRNA(glu) + 62 L-histidyl-tRNA(his) + 104 L-isoleucyl-tRNA(ile) + 166 L-leucyl-tRNA(leu) + 154 L-lysyl-tRNA(lys) + 48 L-methionyl-tRNA(met) + 98 L-phenylalanyl-tRNA(phe) + 114 L-prolyl-tRNA(pro) + 278 L-seryl-tRNA(ser) + 182 L-threonyl-tRNA(thr) + 60 L-tryptophanyl-tRNA(trp) + 98 L-tyrosyl-tRNA(tyr) + 122 L-valyl-tRNA(val) -> 8022 ADP + fibrinogen + 8022 Pi + 134 tRNA(ala) + 134 tRNA(arg) + 138 tRNA(asn) + 176 tRNA(asp) + 48 tRNA(cys) + 110 tRNA(gln) + 186 tRNA(glu) + 262 tRNA(gly) + 62 tRNA(his) + 104 tRNA(ile) + 166 tRNA(leu) + 154 tRNA(lys) + 48 tRNA(met) + 98 tRNA(phe) + 114 tRNA(pro) + 278 tRNA(ser) + 182 tRNA(thr) + 60 tRNA(trp) + 98 tRNA(tyr) + 122 tRNA(val)  (cytosol)

11. HMR_5161
   1218 ATP + 31 glycyl-tRNA(gly) + 1624 H2O + 30 L-alanyl-tRNA(ala) + 9 L-arginyl-tRNA(arg) + 21 L-asparaginyl-tRNA(asn) + 25 L-aspartyl-tRNA(asp) + 12 L-cysteinyl-tRNA(cys) + 17 L-glutaminyl-tRNA(gln) + 25 L-glutamyl-tRNA(glu) + 13 L-histidyl-tRNA(his) + 18 L-isoleucyl-tRNA(ile) + 31 L-leucyl-tRNA(leu) + 35 L-lysyl-tRNA(lys) + 5 L-methionyl-tRNA(met) + 8 L-phenylalanyl-tRNA(phe) + 21 L-prolyl-tRNA(pro) + 18 L-seryl-tRNA(ser) + 22 L-threonyl-tRNA(thr) + 8 L-tryptophanyl-tRNA(trp) + 21 L-tyrosyl-tRNA(tyr) + 36 L-valyl-tRNA(val) -> 1218 ADP + haptoglobin + 1218 Pi + 30 tRNA(ala) + 9 tRNA(arg) + 21 tRNA(asn) + 25 tRNA(asp) + 12 tRNA(cys) + 17 tRNA(gln) + 25 tRNA(glu) + 31 tRNA(gly) + 13 tRNA(his) + 18 tRNA(ile) + 31 tRNA(leu) + 35 tRNA(lys) + 5 tRNA(met) + 8 tRNA(phe) + 21 tRNA(pro) + 18 tRNA(ser) + 22 tRNA(thr) + 8 tRNA(trp) + 21 tRNA(tyr) + 36 tRNA(val)  (cytosol)

12. HMR_5162
   2430 ATP + 62 glycyl-tRNA(gly) + 3240 H2O + 37 L-alanyl-tRNA(ala) + 42 L-arginyl-tRNA(arg) + 40 L-asparaginyl-tRNA(asn) + 36 L-aspartyl-tRNA(asp) + 48 L-cysteinyl-tRNA(cys) + 31 L-glutaminyl-tRNA(gln) + 56 L-glutamyl-tRNA(glu) + 24 L-histidyl-tRNA(his) + 22 L-isoleucyl-tRNA(ile) + 48 L-leucyl-tRNA(leu) + 49 L-lysyl-tRNA(lys) + 11 L-methionyl-tRNA(met) + 21 L-phenylalanyl-tRNA(phe) + 69 L-prolyl-tRNA(pro) + 56 L-seryl-tRNA(ser) + 61 L-threonyl-tRNA(thr) + 19 L-tryptophanyl-tRNA(trp) + 30 L-tyrosyl-tRNA(tyr) + 48 L-valyl-tRNA(val) -> 2430 ADP + 2430 Pi + plasminogen + 37 tRNA(ala) + 42 tRNA(arg) + 40 tRNA(asn) + 36 tRNA(asp) + 48 tRNA(cys) + 31 tRNA(gln) + 56 tRNA(glu) + 62 tRNA(gly) + 24 tRNA(his) + 22 tRNA(ile) + 48 tRNA(leu) + 49 tRNA(lys) + 11 tRNA(met) + 21 tRNA(phe) + 69 tRNA(pro) + 56 tRNA(ser) + 61 tRNA(thr) + 19 tRNA(trp) + 30 tRNA(tyr) + 48 tRNA(val)  (cytosol)

13. HMR_5163
   1866 ATP + 49 glycyl-tRNA(gly) + 2488 H2O + 42 L-alanyl-tRNA(ala) + 44 L-arginyl-tRNA(arg) + 25 L-asparaginyl-tRNA(asn) + 35 L-aspartyl-tRNA(asp) + 26 L-cysteinyl-tRNA(cys) + 26 L-glutaminyl-tRNA(gln) + 51 L-glutamyl-tRNA(glu) + 13 L-histidyl-tRNA(his) + 22 L-isoleucyl-tRNA(ile) + 51 L-leucyl-tRNA(leu) + 29 L-lysyl-tRNA(lys) + 9 L-methionyl-tRNA(met) + 21 L-phenylalanyl-tRNA(phe) + 33 L-prolyl-tRNA(pro) + 38 L-seryl-tRNA(ser) + 36 L-threonyl-tRNA(thr) + 14 L-tryptophanyl-tRNA(trp) + 21 L-tyrosyl-tRNA(tyr) + 37 L-valyl-tRNA(val) -> 1866 ADP + 1866 Pi + prothrombin + 42 tRNA(ala) + 44 tRNA(arg) + 25 tRNA(asn) + 35 tRNA(asp) + 26 tRNA(cys) + 26 tRNA(gln) + 51 tRNA(glu) + 49 tRNA(gly) + 13 tRNA(his) + 22 tRNA(ile) + 51 tRNA(leu) + 29 tRNA(lys) + 9 tRNA(met) + 21 tRNA(phe) + 33 tRNA(pro) + 38 tRNA(ser) + 36 tRNA(thr) + 14 tRNA(trp) + 21 tRNA(tyr) + 37 tRNA(val)  (cytosol)

14. HMR_5164
   2094 ATP + 52 glycyl-tRNA(gly) + 2792 H2O + 61 L-alanyl-tRNA(ala) + 27 L-arginyl-tRNA(arg) + 34 L-asparaginyl-tRNA(asn) + 45 L-aspartyl-tRNA(asp) + 40 L-cysteinyl-tRNA(cys) + 17 L-glutaminyl-tRNA(gln) + 42 L-glutamyl-tRNA(glu) + 19 L-histidyl-tRNA(his) + 15 L-isoleucyl-tRNA(ile) + 65 L-leucyl-tRNA(leu) + 58 L-lysyl-tRNA(lys) + 10 L-methionyl-tRNA(met) + 28 L-phenylalanyl-tRNA(phe) + 32 L-prolyl-tRNA(pro) + 41 L-seryl-tRNA(ser) + 30 L-threonyl-tRNA(thr) + 8 L-tryptophanyl-tRNA(trp) + 26 L-tyrosyl-tRNA(tyr) + 48 L-valyl-tRNA(val) -> m00186c + 2094 ADP + 2094 Pi + 61 tRNA(ala) + 27 tRNA(arg) + 34 tRNA(asn) + 45 tRNA(asp) + 40 tRNA(cys) + 17 tRNA(gln) + 42 tRNA(glu) + 52 tRNA(gly) + 19 tRNA(his) + 15 tRNA(ile) + 65 tRNA(leu) + 58 tRNA(lys) + 10 tRNA(met) + 28 tRNA(phe) + 32 tRNA(pro) + 41 tRNA(ser) + 30 tRNA(thr) + 8 tRNA(trp) + 26 tRNA(tyr) + 48 tRNA(val)  (cytosol)

15. HMR_5165
   951 ATP + 18 glycyl-tRNA(gly) + 1268 H2O + 39 L-alanyl-tRNA(ala) + 34 L-arginyl-tRNA(arg) + L-asparaginyl-tRNA(asn) + 11 L-aspartyl-tRNA(asp) + 2 L-cysteinyl-tRNA(cys) + 32 L-glutaminyl-tRNA(gln) + 40 L-glutamyl-tRNA(glu) + 2 L-histidyl-tRNA(his) + 2 L-isoleucyl-tRNA(ile) + 41 L-leucyl-tRNA(leu) + 13 L-lysyl-tRNA(lys) + 8 L-methionyl-tRNA(met) + 4 L-phenylalanyl-tRNA(phe) + 8 L-prolyl-tRNA(pro) + 14 L-seryl-tRNA(ser) + 12 L-threonyl-tRNA(thr) + 8 L-tryptophanyl-tRNA(trp) + 4 L-tyrosyl-tRNA(tyr) + 24 L-valyl-tRNA(val) -> 951 ADP + apoE + 951 Pi + 39 tRNA(ala) + 34 tRNA(arg) + tRNA(asn) + 11 tRNA(asp) + 2 tRNA(cys) + 32 tRNA(gln) + 40 tRNA(glu) + 18 tRNA(gly) + 2 tRNA(his) + 2 tRNA(ile) + 41 tRNA(leu) + 13 tRNA(lys) + 8 tRNA(met) + 4 tRNA(phe) + 8 tRNA(pro) + 14 tRNA(ser) + 12 tRNA(thr) + 8 tRNA(trp) + 4 tRNA(tyr) + 24 tRNA(val)  (cytosol)

16. HMR_5166, EC 3.4.24.19
   801 ATP + 11 glycyl-tRNA(gly) + 1068 H2O + 23 L-alanyl-tRNA(ala) + 17 L-arginyl-tRNA(arg) + 5 L-asparaginyl-tRNA(asn) + 16 L-aspartyl-tRNA(asp) + 19 L-glutaminyl-tRNA(gln) + 30 L-glutamyl-tRNA(glu) + 6 L-histidyl-tRNA(his) + 41 L-leucyl-tRNA(leu) + 22 L-lysyl-tRNA(lys) + 4 L-methionyl-tRNA(met) + 8 L-phenylalanyl-tRNA(phe) + 10 L-prolyl-tRNA(pro) + 16 L-seryl-tRNA(ser) + 12 L-threonyl-tRNA(thr) + 5 L-tryptophanyl-tRNA(trp) + 7 L-tyrosyl-tRNA(tyr) + 15 L-valyl-tRNA(val) -> 801 ADP + apoA1 + 801 Pi + 23 tRNA(ala) + 17 tRNA(arg) + 5 tRNA(asn) + 16 tRNA(asp) + 19 tRNA(gln) + 30 tRNA(glu) + 11 tRNA(gly) + 6 tRNA(his) + 41 tRNA(leu) + 22 tRNA(lys) + 4 tRNA(met) + 8 tRNA(phe) + 10 tRNA(pro) + 16 tRNA(ser) + 12 tRNA(thr) + 5 tRNA(trp) + 7 tRNA(tyr) + 15 tRNA(val)  (cytosol)
   Genes: BMP1

17. HMR_5167
   315 ATP + 5 glycyl-tRNA(gly) + 420 H2O + 8 L-alanyl-tRNA(ala) + 3 L-asparaginyl-tRNA(asn) + 7 L-aspartyl-tRNA(asp) + 5 L-cysteinyl-tRNA(cys) + 5 L-glutaminyl-tRNA(gln) + 10 L-glutamyl-tRNA(glu) + L-histidyl-tRNA(his) + 4 L-isoleucyl-tRNA(ile) + 6 L-leucyl-tRNA(leu) + 12 L-lysyl-tRNA(lys) + 3 L-methionyl-tRNA(met) + 9 L-phenylalanyl-tRNA(phe) + 3 L-prolyl-tRNA(pro) + 7 L-seryl-tRNA(ser) + 4 L-threonyl-tRNA(thr) + L-tryptophanyl-tRNA(trp) + L-tyrosyl-tRNA(tyr) + 11 L-valyl-tRNA(val) -> 315 ADP + 315 Pi + thioredoxin + 8 tRNA(ala) + 3 tRNA(asn) + 7 tRNA(asp) + 5 tRNA(cys) + 5 tRNA(gln) + 10 tRNA(glu) + 5 tRNA(gly) + tRNA(his) + 4 tRNA(ile) + 6 tRNA(leu) + 12 tRNA(lys) + 3 tRNA(met) + 9 tRNA(phe) + 3 tRNA(pro) + 7 tRNA(ser) + 4 tRNA(thr) + tRNA(trp) + tRNA(tyr) + 11 tRNA(val)  (cytosol)

18. HMR_5168
   498 ATP + 10 glycyl-tRNA(gly) + 664 H2O + 11 L-alanyl-tRNA(ala) + 9 L-arginyl-tRNA(arg) + 4 L-asparaginyl-tRNA(asn) + 12 L-aspartyl-tRNA(asp) + 3 L-cysteinyl-tRNA(cys) + 10 L-glutaminyl-tRNA(gln) + 6 L-glutamyl-tRNA(glu) + 3 L-histidyl-tRNA(his) + 9 L-isoleucyl-tRNA(ile) + 15 L-leucyl-tRNA(leu) + 11 L-lysyl-tRNA(lys) + 4 L-methionyl-tRNA(met) + 6 L-phenylalanyl-tRNA(phe) + 12 L-prolyl-tRNA(pro) + 8 L-seryl-tRNA(ser) + 12 L-threonyl-tRNA(thr) + 2 L-tryptophanyl-tRNA(trp) + 2 L-tyrosyl-tRNA(tyr) + 17 L-valyl-tRNA(val) -> 498 ADP + mitothioredoxin + 498 Pi + 11 tRNA(ala) + 9 tRNA(arg) + 4 tRNA(asn) + 12 tRNA(asp) + 3 tRNA(cys) + 10 tRNA(gln) + 6 tRNA(glu) + 10 tRNA(gly) + 3 tRNA(his) + 9 tRNA(ile) + 15 tRNA(leu) + 11 tRNA(lys) + 4 tRNA(met) + 6 tRNA(phe) + 12 tRNA(pro) + 8 tRNA(ser) + 12 tRNA(thr) + 2 tRNA(trp) + 2 tRNA(tyr) + 17 tRNA(val)  (cytosol)

19. HMR_5169
   855 ATP + 21 glycyl-tRNA(gly) + 1140 H2O + 21 L-alanyl-tRNA(ala) + 20 L-arginyl-tRNA(arg) + 11 L-asparaginyl-tRNA(asn) + 10 L-aspartyl-tRNA(asp) + 5 L-cysteinyl-tRNA(cys) + 17 L-glutaminyl-tRNA(gln) + 22 L-glutamyl-tRNA(glu) + 6 L-histidyl-tRNA(his) + 10 L-isoleucyl-tRNA(ile) + 31 L-leucyl-tRNA(leu) + 19 L-lysyl-tRNA(lys) + 12 L-methionyl-tRNA(met) + 6 L-phenylalanyl-tRNA(phe) + 12 L-prolyl-tRNA(pro) + 20 L-seryl-tRNA(ser) + 12 L-threonyl-tRNA(thr) + 5 L-tryptophanyl-tRNA(trp) + 4 L-tyrosyl-tRNA(tyr) + 21 L-valyl-tRNA(val) -> 855 ADP + 855 Pi + STAR + 21 tRNA(ala) + 20 tRNA(arg) + 11 tRNA(asn) + 10 tRNA(asp) + 5 tRNA(cys) + 17 tRNA(gln) + 22 tRNA(glu) + 21 tRNA(gly) + 6 tRNA(his) + 10 tRNA(ile) + 31 tRNA(leu) + 19 tRNA(lys) + 12 tRNA(met) + 6 tRNA(phe) + 12 tRNA(pro) + 20 tRNA(ser) + 12 tRNA(thr) + 5 tRNA(trp) + 4 tRNA(tyr) + 21 tRNA(val)  (cytosol)

20. HMR_5170
   579 ATP + 13 glycyl-tRNA(gly) + 772 H2O + 10 L-alanyl-tRNA(ala) + 4 L-arginyl-tRNA(arg) + 3 L-asparaginyl-tRNA(asn) + 9 L-aspartyl-tRNA(asp) + 8 L-cysteinyl-tRNA(cys) + 4 L-glutaminyl-tRNA(gln) + 11 L-glutamyl-tRNA(glu) + 3 L-histidyl-tRNA(his) + 12 L-isoleucyl-tRNA(ile) + 28 L-leucyl-tRNA(leu) + 11 L-lysyl-tRNA(lys) + 4 L-methionyl-tRNA(met) + 5 L-phenylalanyl-tRNA(phe) + 19 L-prolyl-tRNA(pro) + 20 L-seryl-tRNA(ser) + 10 L-threonyl-tRNA(thr) + 3 L-tryptophanyl-tRNA(trp) + 4 L-tyrosyl-tRNA(tyr) + 12 L-valyl-tRNA(val) -> 579 ADP + GM2A + 579 Pi + 10 tRNA(ala) + 4 tRNA(arg) + 3 tRNA(asn) + 9 tRNA(asp) + 8 tRNA(cys) + 4 tRNA(gln) + 11 tRNA(glu) + 13 tRNA(gly) + 3 tRNA(his) + 12 tRNA(ile) + 28 tRNA(leu) + 11 tRNA(lys) + 4 tRNA(met) + 5 tRNA(phe) + 19 tRNA(pro) + 20 tRNA(ser) + 10 tRNA(thr) + 3 tRNA(trp) + 4 tRNA(tyr) + 12 tRNA(val)  (cytosol)

21. HMR_5171
   975 ATP + 28 glycyl-tRNA(gly) + 1300 H2O + 38 L-alanyl-tRNA(ala) + 23 L-arginyl-tRNA(arg) + 5 L-asparaginyl-tRNA(asn) + 14 L-aspartyl-tRNA(asp) + 6 L-cysteinyl-tRNA(cys) + 7 L-glutaminyl-tRNA(gln) + 15 L-glutamyl-tRNA(glu) + 10 L-histidyl-tRNA(his) + 6 L-isoleucyl-tRNA(ile) + 37 L-leucyl-tRNA(leu) + 14 L-lysyl-tRNA(lys) + 14 L-methionyl-tRNA(met) + 10 L-phenylalanyl-tRNA(phe) + 26 L-prolyl-tRNA(pro) + 25 L-seryl-tRNA(ser) + 10 L-threonyl-tRNA(thr) + 3 L-tryptophanyl-tRNA(trp) + 14 L-tyrosyl-tRNA(tyr) + 20 L-valyl-tRNA(val) -> 975 ADP + apocytochrome-C + 975 Pi + 38 tRNA(ala) + 23 tRNA(arg) + 5 tRNA(asn) + 14 tRNA(asp) + 6 tRNA(cys) + 7 tRNA(gln) + 15 tRNA(glu) + 28 tRNA(gly) + 10 tRNA(his) + 6 tRNA(ile) + 37 tRNA(leu) + 14 tRNA(lys) + 14 tRNA(met) + 10 tRNA(phe) + 26 tRNA(pro) + 25 tRNA(ser) + 10 tRNA(thr) + 3 tRNA(trp) + 14 tRNA(tyr) + 20 tRNA(val)  (cytosol)

22. HMR_5172
   1050 ATP + 18 glycyl-tRNA(gly) + 1400 H2O + 22 L-alanyl-tRNA(ala) + 12 L-arginyl-tRNA(arg) + 12 L-asparaginyl-tRNA(asn) + 26 L-aspartyl-tRNA(asp) + 6 L-cysteinyl-tRNA(cys) + 14 L-glutaminyl-tRNA(gln) + 15 L-glutamyl-tRNA(glu) + 9 L-histidyl-tRNA(his) + 12 L-isoleucyl-tRNA(ile) + 39 L-leucyl-tRNA(leu) + 18 L-lysyl-tRNA(lys) + 8 L-methionyl-tRNA(met) + 20 L-phenylalanyl-tRNA(phe) + 15 L-prolyl-tRNA(pro) + 31 L-seryl-tRNA(ser) + 25 L-threonyl-tRNA(thr) + 7 L-tryptophanyl-tRNA(trp) + 13 L-tyrosyl-tRNA(tyr) + 28 L-valyl-tRNA(val) -> 1050 ADP + glycogenin + 1050 Pi + 22 tRNA(ala) + 12 tRNA(arg) + 12 tRNA(asn) + 26 tRNA(asp) + 6 tRNA(cys) + 14 tRNA(gln) + 15 tRNA(glu) + 18 tRNA(gly) + 9 tRNA(his) + 12 tRNA(ile) + 39 tRNA(leu) + 18 tRNA(lys) + 8 tRNA(met) + 20 tRNA(phe) + 15 tRNA(pro) + 31 tRNA(ser) + 25 tRNA(thr) + 7 tRNA(trp) + 13 tRNA(tyr) + 28 tRNA(val)  (cytosol)

23. HMR_5173
   1404 ATP + 28 glycyl-tRNA(gly) + 1872 H2O + 31 L-alanyl-tRNA(ala) + 19 L-arginyl-tRNA(arg) + 19 L-asparaginyl-tRNA(asn) + 27 L-aspartyl-tRNA(asp) + 19 L-cysteinyl-tRNA(cys) + 16 L-glutaminyl-tRNA(gln) + 34 L-glutamyl-tRNA(glu) + 13 L-histidyl-tRNA(his) + 29 L-isoleucyl-tRNA(ile) + 47 L-leucyl-tRNA(leu) + 33 L-lysyl-tRNA(lys) + 15 L-methionyl-tRNA(met) + 22 L-phenylalanyl-tRNA(phe) + 20 L-prolyl-tRNA(pro) + 37 L-seryl-tRNA(ser) + 18 L-threonyl-tRNA(thr) + 14 L-tyrosyl-tRNA(tyr) + 27 L-valyl-tRNA(val) -> 1404 ADP + 1404 Pi + PPARA + 31 tRNA(ala) + 19 tRNA(arg) + 19 tRNA(asn) + 27 tRNA(asp) + 19 tRNA(cys) + 16 tRNA(gln) + 34 tRNA(glu) + 28 tRNA(gly) + 13 tRNA(his) + 29 tRNA(ile) + 47 tRNA(leu) + 33 tRNA(lys) + 15 tRNA(met) + 22 tRNA(phe) + 20 tRNA(pro) + 37 tRNA(ser) + 18 tRNA(thr) + 14 tRNA(tyr) + 27 tRNA(val)  (cytosol)

24. HMR_5174
   1425 ATP + 32 glycyl-tRNA(gly) + 1900 H2O + 34 L-alanyl-tRNA(ala) + 22 L-arginyl-tRNA(arg) + 20 L-asparaginyl-tRNA(asn) + 22 L-aspartyl-tRNA(asp) + 10 L-cysteinyl-tRNA(cys) + 13 L-glutaminyl-tRNA(gln) + 31 L-glutamyl-tRNA(glu) + 16 L-histidyl-tRNA(his) + 25 L-isoleucyl-tRNA(ile) + 38 L-leucyl-tRNA(leu) + 35 L-lysyl-tRNA(lys) + 7 L-methionyl-tRNA(met) + 21 L-phenylalanyl-tRNA(phe) + 20 L-prolyl-tRNA(pro) + 43 L-seryl-tRNA(ser) + 25 L-threonyl-tRNA(thr) + 9 L-tryptophanyl-tRNA(trp) + 17 L-tyrosyl-tRNA(tyr) + 35 L-valyl-tRNA(val) -> 1425 ADP + LPL + 1425 Pi + 34 tRNA(ala) + 22 tRNA(arg) + 20 tRNA(asn) + 22 tRNA(asp) + 10 tRNA(cys) + 13 tRNA(gln) + 31 tRNA(glu) + 32 tRNA(gly) + 16 tRNA(his) + 25 tRNA(ile) + 38 tRNA(leu) + 35 tRNA(lys) + 7 tRNA(met) + 21 tRNA(phe) + 20 tRNA(pro) + 43 tRNA(ser) + 25 tRNA(thr) + 17 tRNA(tyr) + 35 tRNA(val) + 9 tryptophan  (cytosol)